Organism: Rattus norvegicus
Category: Metabolic

Summary
A triglyceride (TG, triacylglycerol, TAG, or triacylglyceride) is an ester derived from glycerol and three fatty acids. Triglycerides are the main constituents of body fat in humans and other animals, as well as vegetable fat. They are also present in the blood to enable the bidirectional transference of adipose fat and blood glucose from the liver, and are a major component of human skin oils (Wikipedia). De novo biosynthesis of triglycerides is also known as the phosphatidic acid pathway, and it is mainly associated with the liver and adipose tissue. All membrane-localized enzymes are coloured dark green in the image. First, dihydroxyacetone phosphate (or glycerone phosphate) from glycolysis is used by the cytosolic enzyme glycerol-3-phosphate dehydrogenase [NAD(+)] to synthesize sn-glycerol 3-phosphate. Second, the mitochondrial outer membrane enzyme glycerol-3-phosphate acyltransferase esterifies an acyl-group to the sn-1 position of sn-glycerol 3-phosphate to form 1-acyl-sn-glycerol 3-phosphate (lysophosphatidic acid or LPA). The next three steps are localized to the endoplasmic reticulum membrane. The enzyme 1-acyl-sn-glycerol-3-phosphate acyltransferase converts LPA into phosphatidic acid (1,2-diacyl-sn-glycerol 3-phosphate) by esterifying an acyl-group to the sn-2 position of the glycerol backbone. Next, magnesium-dependent phosphatidate phosphatase catalyzes the conversion of phosphatidic acid into diacylglycerol. Last, the enzyme diacylglycerol O-acyltransferase synthesizes triacylglycerol from diacylglycerol and a fatty acyl-CoA.

Proteins
Glycerol-3-phosphate dehydrogenase [NAD(+)] (Gpd1l, D3ZAP9); Glycerol-3-phosphate acyltransferase 2, mitochondrial (Gpat2, D3ZI76); 1-acylglycerol-3-phosphate O-acyltransferase 1; Lipin 2; Diacylglycerol O-acyltransferase 1 (Dgat1, Q9ERM3)

Metabolites
Coenzyme A; DG(18:3(9Z,12Z,15Z)/20:3(8Z,11Z,14Z)/0:0); Dihomo-gamma-Linolenoyl-CoA; Dihydroxyacetone phosphate; Docosadienoyl-CoA; Glycerol 3-phosphate; Hydrogen Ion; LPA(18:3(9Z,12Z,15Z)/0:0); NAD; NADH; PA(18:3(9Z,12Z,15Z)/20:3(8Z,11Z,14Z)); Phosphate; TG(18:3(9Z,12Z,15Z)/20:3(8Z,11Z,14Z)/22:2(13Z,16Z)); Water; alpha-Linolenoyl-CoA

Reactions
1. NADH + Dihydroxyacetone phosphate + Hydrogen Ion => NAD + Glycerol 3-phosphate; catalyst: Glycerol-3-phosphate dehydrogenase [NAD(+)], cytoplasmic (Gpd1l)
2. alpha-Linolenoyl-CoA + Glycerol 3-phosphate => Coenzyme A + LPA(18:3(9Z,12Z,15Z)/0:0); catalyst: Glycerol-3-phosphate acyltransferase 2, mitochondrial (Gpat2)
3. Transport: LPA(18:3(9Z,12Z,15Z)/0:0) [Mitochondrial Outer Membrane] => LPA(18:3(9Z,12Z,15Z)/0:0) [Endoplasmic Reticulum Membrane]
4. Dihomo-gamma-Linolenoyl-CoA + LPA(18:3(9Z,12Z,15Z)/0:0) => Coenzyme A + PA(18:3(9Z,12Z,15Z)/20:3(8Z,11Z,14Z)); catalyst: 1-acylglycerol-3-phosphate O-acyltransferase 1
5. Water + PA(18:3(9Z,12Z,15Z)/20:3(8Z,11Z,14Z)) => DG(18:3(9Z,12Z,15Z)/20:3(8Z,11Z,14Z)/0:0) + Phosphate; catalyst: Lipin 2
6. DG(18:3(9Z,12Z,15Z)/20:3(8Z,11Z,14Z)/0:0) + Docosadienoyl-CoA => Coenzyme A + TG(18:3(9Z,12Z,15Z)/20:3(8Z,11Z,14Z)/22:2(13Z,16Z)); catalyst: Diacylglycerol O-acyltransferase (Dgat1)

Linked pathways
Glycolysis via Dihydroxyacetone phosphate

Pathway: De Novo Triacylglycerol Biosynthesis TG(18:3(9Z,12Z,15Z)/20:3(8Z,11Z,14Z)/22:2(13Z,16Z)) (SMP0091200, PW092220)